A KEGG organism pathway
Organism: Methanocaldococcus lauensis SG7 (Prokaryotes > Archaea > Methanobacteriota > Methanocaldococcus)
Derived from the reference map by orthology, which does not show that the pathway is active here.

Genes:
- MLAUSG7_0635: conserved protein of unknown function [K03666]
- trpE (MLAUSG7_1500): Anthranilate synthase component 1 [K01657; EC 4.1.3.27]
- trpG (MLAUSG7_0475): Anthranilate synthase component 2 [K01658; EC 4.1.3.27]
- MLAUSG7_0020: ABC-type Extracellular ligand-binding receptor [K01999]
- livH (MLAUSG7_0023): putative branched-chain amino acid transport permease protein LivH [K01997]
- livM (MLAUSG7_0024): putative branched-chain amino acid transport permease protein LivM [K01998]
- livG (MLAUSG7_0021): putative branched-chain amino acid transport ATP-binding protein LivG [K01995]
- livF (MLAUSG7_0022): leucine/isoleucine/valine transporter subunit; ATP-binding component of ABC superfamily [K01996]
- secY (MLAUSG7_0212): Protein translocase subunit SecY [K03076]
- ftsY (MLAUSG7_0573): Signal recognition particle receptor FtsY [K03110]
- srp (MLAUSG7_0882): Signal recognition particle 54 kDa protein [K03106; EC 3.6.5.4]

This pathway is Quorum sensing - Methanocaldococcus lauensis SG7.
KEGG pathway mesg02024
Class: Cellular Processes > Cellular community - prokaryotes

Quorum sensing (QS) is a regulatory system that allows bacteria to share information about cell density and adjust gene expression accordingly. All QS bacteria produce and release chemical signal molecules called autoinducers (AIs) that increase in concentration as a function of cell density. The most commonly studied AIs belong to one of the following three categories: acylated homoserine lactones, also referred to as AI-1, used by Gram-negative bacteria; peptide signals, used by Gram-positive bacteria; and AI-2, used by both Gram-negative and Gram-positive bacteria. QS can be divided into at least 4 steps: production of AIs by the bacterial cell; release of AIs, either actively or passively, into the surrounding environment; recognition of AIs by specific receptors; and leading to changes in gene regulation once they exceed a threshold concentration. The processes controlled by QS include virulence, competence, conjugation, antibiotic production, motility, sporulation, and biofilm formation.
